Pathway: Metabolic pathways - Bradyrhizobium cosmicum (part 3 of 10)
KEGG pathway brs01100
Organism: Bradyrhizobium cosmicum (Prokaryotes > Bacteria > Alphaproteobacteria > Bradyrhizobium)
The steps and any description are KEGG's general ones. This genome's genes are matched to them by orthology.

[UDP-MurNAc biosynthesis, Fru-6P => UDP-MurNAc (module M00995, complete in this genome)]
4. N-Acetyl-alpha-D-glucosamine 1-phosphate <=> UDP-N-acetyl-alpha-D-glucosamine. UTP + N-Acetyl-alpha-D-glucosamine 1-phosphate <=> Diphosphate + UDP-N-acetyl-alpha-D-glucosamine (R00416, EC 2.7.7.23). Catalysed by bifunctional UDP-N-acetylglucosamine pyrophosphorylase / glucosamine-1-phosphate N-acetyltransferase: glmU.
5. UDP-N-acetyl-alpha-D-glucosamine <=> UDP-N-acetyl-3-(1-carboxyvinyl)-D-glucosamine. Phosphoenolpyruvate + UDP-N-acetyl-alpha-D-glucosamine <=> UDP-N-acetyl-3-(1-carboxyvinyl)-D-glucosamine + Orthophosphate (R00660, EC 2.5.1.7). Catalysed by UDP-N-acetylglucosamine 1-carboxyvinyltransferase: murA (S23_00080).
6. UDP-N-acetyl-3-(1-carboxyvinyl)-D-glucosamine <=> UDP-N-acetylmuramate. UDP-N-acetylmuramate + NAD+ <=> UDP-N-acetyl-3-(1-carboxyvinyl)-D-glucosamine + NADH + H+ (R03191, EC 1.3.1.98). Catalysed by UDP-N-acetylmuramate dehydrogenase: murB (S23_17210). Alternatively: UDP-N-acetylmuramate + NADP+ <=> UDP-N-acetyl-3-(1-carboxyvinyl)-D-glucosamine + NADPH + H+ (R03192, EC 1.3.1.98). Catalysed by UDP-N-acetylmuramate dehydrogenase: murB.

[Tryptophan biosynthesis, chorismate => tryptophan (module M00023, complete in this genome)]
1. Chorismate <=> Anthranilate. Chorismate + Ammonia <=> Anthranilate + Pyruvate + H2O (R00985, EC 4.1.3.27). Catalysed by anthranilate synthase: trpE (S23_54990). Alternatively: Chorismate + L-Glutamine <=> Anthranilate + Pyruvate + L-Glutamate (R00986, EC 4.1.3.27). Catalysed by anthranilate synthase: trpE.
2. Anthranilate <=> N-(5-Phospho-D-ribosyl)anthranilate. N-(5-Phospho-D-ribosyl)anthranilate + Diphosphate <=> Anthranilate + 5-Phospho-alpha-D-ribose 1-diphosphate (R01073, EC 2.4.2.18). Catalysed by anthranilate phosphoribosyltransferase: trpD (S23_33620).
3. N-(5-Phospho-D-ribosyl)anthranilate <=> 1-(2-Carboxyphenylamino)-1-deoxy-D-ribulose 5-phosphate (R03509, EC 5.3.1.24). Catalysed by phosphoribosylanthranilate isomerase: trpF (S23_00890).
4. 1-(2-Carboxyphenylamino)-1-deoxy-D-ribulose 5-phosphate <=> Indoleglycerol phosphate. 1-(2-Carboxyphenylamino)-1-deoxy-D-ribulose 5-phosphate <=> Indoleglycerol phosphate + CO2 + H2O (R03508, EC 4.1.1.48). Catalysed by indole-3-glycerol phosphate synthase: trpC (S23_33610).
5. Indoleglycerol phosphate <=> L-Tryptophan. L-Serine + Indoleglycerol phosphate <=> L-Tryptophan + D-Glyceraldehyde 3-phosphate + H2O (R02722, EC 4.2.1.20). Catalysed by tryptophan synthase alpha chain: trpA (S23_00870); tryptophan synthase beta chain: trpB (S23_00880).

[Ornithine biosynthesis, glutamate => ornithine (module M00028, complete in this genome)]
1. L-Glutamate <=> N-Acetyl-L-glutamate. Acetyl-CoA + L-Glutamate <=> CoA + N-Acetyl-L-glutamate (R00259, EC 2.3.1.1). Catalysed by glutamate N-acetyltransferase / amino-acid N-acetyltransferase: argJ (S23_05980).
2. N-Acetyl-L-glutamate <=> N-Acetyl-L-glutamate 5-phosphate. ATP + N-Acetyl-L-glutamate <=> ADP + N-Acetyl-L-glutamate 5-phosphate (R02649, EC 2.7.2.8). Catalysed by acetylglutamate kinase: argB (S23_66310).
3. N-Acetyl-L-glutamate 5-phosphate <=> N-Acetyl-L-glutamate 5-semialdehyde. N-Acetyl-L-glutamate 5-semialdehyde + Orthophosphate + NADP+ <=> N-Acetyl-L-glutamate 5-phosphate + NADPH + H+ (R03443, EC 1.2.1.38). Catalysed by N-acetyl-gamma-glutamyl-phosphate reductase: S23_39250, S23_39260.
4. N-Acetyl-L-glutamate 5-semialdehyde <=> N-Acetylornithine. N-Acetylornithine + 2-Oxoglutarate <=> N-Acetyl-L-glutamate 5-semialdehyde + L-Glutamate (R02283, EC 2.6.1.11). Catalysed by acetylornithine/N-succinyldiaminopimelate aminotransferase: argD.
5. N-Acetylornithine <=> L-Ornithine. N-Acetylornithine + H2O <=> Acetate + L-Ornithine (R00669, EC 3.5.1.16). Catalysed by acetylornithine deacetylase: S23_28540, S23_41010. Alternatively: N-Acetylornithine + L-Glutamate <=> L-Ornithine + N-Acetyl-L-glutamate (R02282, EC 2.3.1.35). Catalysed by glutamate N-acetyltransferase / amino-acid N-acetyltransferase: argJ.

[Glyoxylate cycle (module M00012, complete in this genome)]
1. Acetyl-CoA + Oxaloacetate <=> Citrate. Reaction R00351 (cis, cisZ, gltA), as in step 1 of module M00009.
2. Citrate <=> cis-Aconitate. Reaction R01325 (acnA), as in step 2 of module M00009.
3. cis-Aconitate <=> Isocitrate. Reaction R01900 (acnA), as in step 2 of module M00009.
4. Isocitrate <=> Glyoxylate. Isocitrate <=> Succinate + Glyoxylate (R00479, EC 4.1.3.1). Catalysed by isocitrate/methylisocitrate lyase: aceA (S23_55560).
5. Acetyl-CoA + Glyoxylate <=> (S)-Malate. (S)-Malate + CoA <=> Acetyl-CoA + H2O + Glyoxylate (R00472, EC 2.3.3.9). Catalysed by malate synthase: glcB (S23_10380).
6. (S)-Malate <=> Oxaloacetate. Reaction R00342 (mdh), as in step 10 of module M00009.

[Threonine biosynthesis, aspartate => homoserine => threonine (module M00018, complete in this genome)]
1. L-Aspartate <=> 4-Phospho-L-aspartate. Reaction R00480 (lysC), as in step 1 of module M00016.
2. 4-Phospho-L-aspartate <=> L-Aspartate 4-semialdehyde. Reaction R02291 (asd), as in step 2 of module M00016.
3. L-Aspartate 4-semialdehyde <=> L-Homoserine. L-Homoserine + NAD+ <=> L-Aspartate 4-semialdehyde + NADH + H+ (R01773, EC 1.1.1.3). Catalysed by homoserine dehydrogenase: hom (S23_39190). Alternatively: L-Homoserine + NADP+ <=> L-Aspartate 4-semialdehyde + NADPH + H+ (R01775, EC 1.1.1.3). Catalysed by homoserine dehydrogenase: hom.
4. L-Homoserine <=> O-Phospho-L-homoserine. ATP + L-Homoserine <=> ADP + O-Phospho-L-homoserine (R01771, EC 2.7.1.39). Catalysed by homoserine kinase type II: thrB (S23_64860).
5. O-Phospho-L-homoserine <=> L-Threonine. O-Phospho-L-homoserine + H2O <=> L-Threonine + Orthophosphate (R01466, EC 4.2.3.1). Catalysed by threonine synthase: thrC (S23_08010), S23_33910, S23_58590.

[Lycopene biosynthesis, geranylgeranyl-PP => lycopene (module M00097, complete in this genome)]
1. Geranylgeranyl diphosphate <=> Prephytoene diphosphate. 2 Geranylgeranyl diphosphate <=> Diphosphate + Prephytoene diphosphate (R02065, EC 2.5.1.32). Catalysed by 15-cis-phytoene synthase: crtB (S23_19100), S23_34280.
2. Prephytoene diphosphate <=> 15-cis-Phytoene. Prephytoene diphosphate <=> Diphosphate + 15-cis-Phytoene (R04218, EC 2.5.1.32). Catalysed by 15-cis-phytoene synthase: crtB, S23_34280.
3. 15-cis-Phytoene <=> 15,9'-dicis-Phytofluene. Reaction R09653. No gene is listed for this step.
4. 15,9'-dicis-Phytofluene <=> 9,15,9'-tricis-zeta-Carotene. Reaction R09654. No gene is listed for this step.
5. 9,15,9'-tricis-zeta-Carotene <=> 9,9'-dicis-zeta-Carotene. Reaction R09655. No gene is listed for this step.
6. 9,9'-dicis-zeta-Carotene <=> 7,9,9'-tricis-Neurosporene. Reaction R09656. No gene is listed for this step.
7. 7,9,9'-tricis-Neurosporene <=> 7,9,7',9'-tetracis-Lycopene. Reaction R09658. No gene is listed for this step.
8. 7,9,7',9'-tetracis-Lycopene <=> Lycopene. Reaction R07512. No gene is listed for this step.
9. From the product of step 2: 15-cis-Phytoene <=> all-trans-Phytofluene. 15-cis-Phytoene + Acceptor <=> all-trans-Phytofluene + Reduced acceptor (R09692, EC 1.3.99.28, 1.3.99.29, 1.3.99.31). Catalysed by phytoene desaturase: crtI (S23_19090).
10. all-trans-Phytofluene <=> all-trans-zeta-Carotene. all-trans-Phytofluene + Acceptor <=> all-trans-zeta-Carotene + Reduced acceptor (R04787, EC 1.3.99.28, 1.3.99.29, 1.3.99.31). Catalysed by phytoene desaturase: crtI.
11. all-trans-zeta-Carotene <=> all-trans-Neurosporene. all-trans-zeta-Carotene + Reduced acceptor + Oxygen <=> all-trans-Neurosporene + 2 H2O + Acceptor (R04798, EC 1.3.99.26, 1.3.99.28, 1.3.99.31). Catalysed by phytoene desaturase: crtI.
12. all-trans-Neurosporene <=> Lycopene. all-trans-Neurosporene + Reduced acceptor + Oxygen <=> Lycopene + Acceptor + 2 H2O (R04800, EC 1.3.99.26, 1.3.99.31). Catalysed by phytoene desaturase: crtI.

[Trehalose biosynthesis, D-glucose-1P => trehalose (module M00565, complete in this genome)]
1. D-Glucose 1-phosphate <=> ADP-glucose. ATP + D-Glucose 1-phosphate <=> Diphosphate + ADP-glucose (R00948, EC 2.7.7.27). Catalysed by glucose-1-phosphate adenylyltransferase: S23_18760.
2. ADP-glucose <=> Amylose. ADP-glucose + Amylose <=> ADP + Amylose (R02421, EC 2.4.1.21). Catalysed by starch synthase: S23_18750, S23_52210.
3. Amylose <=> Starch (R02110, EC 2.4.1.18). Catalysed by 1,4-alpha-glucan branching enzyme: glgB (S23_15450).
4. Starch <=> Maltodextrin. Starch + n H2O <=> (n+1) Maltodextrin (R11261, EC 3.2.1.68). Catalysed by isoamylase: S23_15440, S23_50600.
5. Maltodextrin <=> 1-alpha-D-[(1->4)-alpha-D-Glucosyl](n-1)-alpha-D-glucopyranoside (R01824, EC 5.4.99.15). Catalysed by (1->4)-alpha-D-glucan 1-alpha-D-glucosylmutase: treY (S23_15420).
6. 1-alpha-D-[(1->4)-alpha-D-Glucosyl](n-1)-alpha-D-glucopyranoside <=> alpha,alpha-Trehalose. 1-alpha-D-[(1->4)-alpha-D-Glucosyl](n-1)-alpha-D-glucopyranoside + H2O <=> alpha,alpha-Trehalose + Maltodextrin (R11256, EC 3.2.1.141). Catalysed by maltooligosyltrehalose trehalohydrolase: S23_15430.

[Adenine ribonucleotide degradation, AMP => Urate (module M00958, complete in this genome)]
1. AMP <=> IMP. Reaction R00181. No gene is listed for this step.
2. IMP <=> Inosine. IMP + H2O <=> Inosine + Orthophosphate (R01126, EC 3.1.3.5). Catalysed by 5'-nucleotidase: S23_53180; 5'/3'-nucleotidase: surE (S23_34190).
3. From the substrate of step 1: AMP <=> Adenosine. AMP + H2O <=> Adenosine + Orthophosphate (R00183, EC 3.1.3.5). Catalysed by 5'-nucleotidase: S23_53180; 5'/3'-nucleotidase: surE.
4. Adenosine <=> Inosine. Adenosine + H2O <=> Inosine + Ammonia (R01560, EC 3.5.4.4). Catalysed by purine-nucleoside/S-methyl-5'-thioadenosine phosphorylase / adenosine deaminase: S23_60700.
5. Inosine <=> Hypoxanthine. Inosine + Orthophosphate <=> Hypoxanthine + alpha-D-Ribose 1-phosphate (R01863, EC 2.4.2.1). Catalysed by purine-nucleoside/S-methyl-5'-thioadenosine phosphorylase / adenosine deaminase: S23_60700.
6. Hypoxanthine <=> Xanthine. Hypoxanthine + NAD+ + H2O <=> Xanthine + NADH + H+ (R01768, EC 1.17.1.4). Catalysed by xanthine dehydrogenase YagR molybdenum-binding subunit: S23_49580, S23_58030; xanthine dehydrogenase YagS FAD-binding subunit: S23_49590, S23_58040; xanthine dehydrogenase small subunit: S23_45260; xanthine dehydrogenase YagT iron-sulfur-binding subunit: S23_49600, S23_58050.
7. Xanthine <=> Urate. Xanthine + NAD+ + H2O <=> Urate + NADH + H+ (R02103, EC 1.17.1.4). Catalysed by xanthine dehydrogenase YagR molybdenum-binding subunit: S23_49580, S23_58030; xanthine dehydrogenase YagS FAD-binding subunit: S23_49590, S23_58040; xanthine dehydrogenase small subunit: S23_45260; xanthine dehydrogenase YagT iron-sulfur-binding subunit: S23_49600, S23_58050.

[Spirilloxanthin biosynthesis, bacteria, lycopene => spirilloxanthin (module M01039, complete in this genome)]
1. Lycopene <=> 1-Hydroxy-1,2-dihydrolycopene. Lycopene + H2O <=> 1-Hydroxy-1,2-dihydrolycopene (R07519, EC 4.2.1.131). Catalysed by carotenoid 1,2-hydratase: crtC (S23_19130).
2. 1-Hydroxy-1,2-dihydrolycopene <=> 3,4-Dehydrorhodopin. 1-Hydroxy-1,2-dihydrolycopene + Acceptor <=> 3,4-Dehydrorhodopin + Reduced acceptor (R07520, EC 1.3.99.27). Catalysed by 1-hydroxycarotenoid 3,4-desaturase: crtD (S23_19140).
3. 3,4-Dehydrorhodopin <=> Anhydrorhodovibrin. 3,4-Dehydrorhodopin + S-Adenosyl-L-methionine <=> Anhydrorhodovibrin + S-Adenosyl-L-homocysteine (R07521, EC 2.1.1.210). Catalysed by demethylspheroidene O-methyltransferase: crtF (S23_19160).
4. Anhydrorhodovibrin <=> Rhodovibrin. Anhydrorhodovibrin + H2O <=> Rhodovibrin (R07522, EC 4.2.1.131). Catalysed by carotenoid 1,2-hydratase: crtC.
5. Rhodovibrin <=> Hydroxyspirilloxanthin (R07523, EC 1.3.99.27). Catalysed by 1-hydroxycarotenoid 3,4-desaturase: crtD.
6. Hydroxyspirilloxanthin <=> Spirilloxanthin. Hydroxyspirilloxanthin + S-Adenosyl-L-methionine <=> Spirilloxanthin + S-Adenosyl-L-homocysteine (R07524, EC 2.1.1.210). Catalysed by demethylspheroidene O-methyltransferase: crtF.

[Guanine ribonucleotide biosynthesis, IMP => GDP,GTP (module M00050, complete in this genome)]
1. IMP <=> Xanthosine 5'-phosphate. IMP + NAD+ + H2O <=> Xanthosine 5'-phosphate + NADH + H+ (R01130, EC 1.1.1.205). Catalysed by IMP dehydrogenase: guaB (S23_42690).
2. Xanthosine 5'-phosphate <=> GMP. ATP + Xanthosine 5'-phosphate + Ammonia <=> AMP + Diphosphate + GMP (R01230, EC 6.3.5.2). Catalysed by GMP synthase (glutamine-hydrolysing): guaA (S23_02790), guaA (S23_42570). Alternatively: ATP + Xanthosine 5'-phosphate + L-Glutamine + H2O <=> AMP + Diphosphate + GMP + L-Glutamate (R01231, EC 6.3.5.2). Catalysed by GMP synthase (glutamine-hydrolysing): guaA.
3. GMP <=> GDP. ATP + GMP <=> ADP + GDP (R00332, EC 2.7.4.8). Catalysed by guanylate kinase: gmk (S23_41700).
4. GDP <=> GTP. ATP + GDP <=> ADP + GTP (R00330, EC 2.7.4.6). Catalysed by nucleoside-diphosphate kinase: ndk (S23_41450).

[Pyrimidine ribonucleotide biosynthesis, UMP => UDP/UTP,CDP/CTP (module M00052, complete in this genome)]
1. UMP <=> UDP. ATP + UMP <=> ADP + UDP (R00158, EC 2.7.4.22). Catalysed by uridylate kinase: S23_33290.
2. UDP <=> UTP. ATP + UDP <=> ADP + UTP (R00156, EC 2.7.4.6). Catalysed by nucleoside-diphosphate kinase: ndk.
3. UTP <=> CTP. ATP + UTP + Ammonia <=> ADP + Orthophosphate + CTP (R00571, EC 6.3.4.2). Catalysed by CTP synthase: pyrG (S23_33660). Alternatively: ATP + UTP + L-Glutamine + H2O <=> ADP + Orthophosphate + CTP + L-Glutamate (R00573, EC 6.3.4.2). Catalysed by CTP synthase: pyrG.
4. CTP <=> CDP. ATP + CDP <=> ADP + CTP (R00570, EC 2.7.4.6). Catalysed by nucleoside-diphosphate kinase: ndk.

[Coenzyme A biosynthesis, pantothenate => CoA (module M00120, complete in this genome)]
1. Pantothenate <=> D-4'-Phosphopantothenate. ATP + Pantothenate <=> ADP + D-4'-Phosphopantothenate (R03018, EC 2.7.1.33). Catalysed by type I pantothenate kinase: S23_01790.
2. D-4'-Phosphopantothenate <=> (R)-4'-Phosphopantothenoyl-L-cysteine. CTP + D-4'-Phosphopantothenate + L-Cysteine <=> CMP + Diphosphate + (R)-4'-Phosphopantothenoyl-L-cysteine (R04231, EC 6.3.2.5). Catalysed by phosphopantothenoylcysteine decarboxylase / phosphopantothenate---cysteine ligase: dfp (S23_00740).
3. (R)-4'-Phosphopantothenoyl-L-cysteine <=> Pantetheine 4'-phosphate. (R)-4'-Phosphopantothenoyl-L-cysteine <=> Pantetheine 4'-phosphate + CO2 (R03269, EC 4.1.1.36). Catalysed by phosphopantothenoylcysteine decarboxylase / phosphopantothenate---cysteine ligase: dfp.
4. Pantetheine 4'-phosphate <=> Dephospho-CoA. ATP + Pantetheine 4'-phosphate <=> Diphosphate + Dephospho-CoA (R03035, EC 2.7.7.3). Catalysed by pantetheine-phosphate adenylyltransferase: coaD (S23_34610).
5. Dephospho-CoA <=> CoA. ATP + Dephospho-CoA <=> ADP + CoA (R00130, EC 2.7.1.24). Catalysed by dephospho-CoA kinase: coaE (S23_01970).

[Galactonate degradation, De Ley-Doudoroff pathway, galactonate => glycerate-3P (module M00552, complete in this genome)]
1. D-Galactonate <=> 2-Dehydro-3-deoxy-D-galactonate. D-Galactonate <=> 2-Dehydro-3-deoxy-D-galactonate + H2O (R03033, EC 4.2.1.6). Catalysed by galactonate dehydratase: S23_30080.
2. 2-Dehydro-3-deoxy-D-galactonate <=> 2-Dehydro-3-deoxy-6-phospho-D-galactonate. ATP + 2-Dehydro-3-deoxy-D-galactonate <=> ADP + 2-Dehydro-3-deoxy-6-phospho-D-galactonate (R03387, EC 2.7.1.58). Catalysed by 2-dehydro-3-deoxygalactonokinase: dgoK (S23_59130).
3. 2-Dehydro-3-deoxy-6-phospho-D-galactonate <=> D-Glyceraldehyde 3-phosphate. 2-Dehydro-3-deoxy-6-phospho-D-galactonate <=> Pyruvate + D-Glyceraldehyde 3-phosphate (R01064, EC 4.1.2.21). Catalysed by 2-dehydro-3-deoxyphosphogalactonate aldolase: dgoA (S23_59120).
4. D-Glyceraldehyde 3-phosphate <=> 3-Phospho-D-glyceroyl phosphate. Reaction R01061 (gapA), as in step 3 of module M00165.
5. 3-Phospho-D-glyceroyl phosphate <=> 3-Phospho-D-glycerate. Reaction R01512 (pgk), as in step 2 of module M00165.

[Molybdenum cofactor biosynthesis, GTP => molybdenum cofactor (module M00880, complete in this genome)]
1. GTP <=> (8S)-3',8-Cyclo-7,8-dihydroguanosine 5'-triphosphate. GTP + S-Adenosyl-L-methionine + Reduced acceptor <=> (8S)-3',8-Cyclo-7,8-dihydroguanosine 5'-triphosphate + 5'-Deoxyadenosine + L-Methionine + Acceptor (R09394, EC 4.1.99.22). Catalysed by GTP 3',8-cyclase: moaA (S23_44970).
2. (8S)-3',8-Cyclo-7,8-dihydroguanosine 5'-triphosphate <=> Precursor Z. (8S)-3',8-Cyclo-7,8-dihydroguanosine 5'-triphosphate + H2O <=> Precursor Z + Diphosphate (R11372, EC 4.6.1.17). Catalysed by cyclic pyranopterin monophosphate synthase: moaC (S23_33600).
3. Precursor Z <=> Molybdopterin. Precursor Z + 2 Thiocarboxy-[sulfur-carrier protein] <=> Molybdopterin + 2 Sulfur-carrier protein (R09395, EC 2.8.1.12). Catalysed by molybdopterin synthase catalytic subunit: S23_61040.
4. Molybdopterin <=> Adenylated molybdopterin. ATP + Molybdopterin <=> Diphosphate + Adenylated molybdopterin (R09726, EC 2.7.7.75). Catalysed by molybdopterin adenylyltransferase: moeB (S23_54730).
5. Adenylated molybdopterin <=> Molybdoenzyme molybdenum cofactor. Adenylated molybdopterin + Molybdate <=> Molybdoenzyme molybdenum cofactor + AMP + H2O (R09735, EC 2.10.1.1). Catalysed by molybdopterin molybdotransferase: moeA (S23_33530), moeA (S23_57210), S23_57260, S23_57270.

[GDP-D-Rha4N biosynthesis, Fru-6P => GDP-D-Rha4N (module M01006, complete in this genome)]
1. D-Fructose 6-phosphate <=> D-Mannose 6-phosphate. D-Mannose 6-phosphate <=> D-Fructose 6-phosphate (R00772, EC 5.3.1.8). Catalysed by mannose-1-phosphate guanylyltransferase / mannose-6-phosphate isomerase: manC (S23_23360), manC (S23_56410).
2. D-Mannose 6-phosphate <=> D-Mannose 1-phosphate (R01818, EC 5.4.2.8). Catalysed by phosphomannomutase / phosphoglucomutase: S23_66610.
3. D-Mannose 1-phosphate <=> GDP-mannose. GTP + D-Mannose 1-phosphate <=> Diphosphate + GDP-mannose (R00885, EC 2.7.7.13). Catalysed by mannose-1-phosphate guanylyltransferase / mannose-6-phosphate isomerase: manC.
4. GDP-mannose <=> GDP-4-dehydro-6-deoxy-D-mannose. GDP-mannose <=> GDP-4-dehydro-6-deoxy-D-mannose + H2O (R00888, EC 4.2.1.47). Catalysed by GDPmannose 4,6-dehydratase: gmd (S23_22730), gmd (S23_28410).
5. GDP-4-dehydro-6-deoxy-D-mannose <=> GDP-4-amino-4,6-dideoxy-alpha-D-mannose. GDP-4-amino-4,6-dideoxy-alpha-D-mannose + 2-Oxoglutarate <=> GDP-4-dehydro-6-deoxy-D-mannose + L-Glutamate (R10460, EC 2.6.1.102). Catalysed by perosamine synthetase: S23_22630, S23_46160.

[Adenine ribonucleotide biosynthesis, IMP => ADP,ATP (module M00049, complete in this genome)]
1. IMP <=> N6-(1,2-Dicarboxyethyl)-AMP. GTP + IMP + L-Aspartate <=> GDP + Orthophosphate + N6-(1,2-Dicarboxyethyl)-AMP (R01135, EC 6.3.4.4). Catalysed by adenylosuccinate synthase: purA (S23_12690).
2. N6-(1,2-Dicarboxyethyl)-AMP <=> AMP. N6-(1,2-Dicarboxyethyl)-AMP <=> Fumarate + AMP (R01083, EC 4.3.2.2). Catalysed by adenylosuccinate lyase: purB.
3. AMP <=> ADP. ATP + AMP <=> 2 ADP (R00127, EC 2.7.4.3). Catalysed by adenylate kinase: S23_29010.
4. ADP <=> ATP. ATP + NDP <=> ADP + Nucleoside triphosphate (R00331, EC 2.7.4.6). Catalysed by nucleoside-diphosphate kinase: ndk.

[Assimilatory sulfate reduction, sulfate => H2S (module M00176, complete in this genome)]
1. Sulfate <=> Adenylyl sulfate. ATP + Sulfate <=> Diphosphate + Adenylyl sulfate (R00529, EC 2.7.7.4). Catalysed by bifunctional enzyme CysN/CysC: S23_10390; sulfate adenylyltransferase subunit 2: cysD (S23_10400).
2. Adenylyl sulfate <=> 3'-Phosphoadenylyl sulfate. ATP + Adenylyl sulfate <=> ADP + 3'-Phosphoadenylyl sulfate (R00509, EC 2.7.1.25). Catalysed by bifunctional enzyme CysN/CysC: S23_10390.
3. 3'-Phosphoadenylyl sulfate <=> Sulfite. Thioredoxin + 3'-Phosphoadenylyl sulfate <=> Thioredoxin disulfide + Sulfite + Adenosine 3',5'-bisphosphate (R02021, EC 1.8.4.8). Catalysed by phosphoadenosine phosphosulfate reductase: cysH (S23_10450).
4. Sulfite <=> Hydrogen sulfide. Hydrogen sulfide + 3 NADP+ + 3 H2O <=> Sulfite + 3 NADPH + 3 H+ (R00858, EC 1.8.1.2). Catalysed by sulfite reductase (NADPH) flavoprotein alpha-component: S23_35390; sulfite reductase (NADPH) hemoprotein beta-component: S23_10430.

[Glycine cleavage system (module M00621, complete in this genome)]
1. Glycine + Lipoylprotein <=> [Protein]-S8-aminomethyldihydrolipoyllysine + CO2 (R03425, EC 1.4.4.2). Catalysed by glycine cleavage system P protein (glycine dehydrogenase): gcvP (S23_24920).
2. [Protein]-S8-aminomethyldihydrolipoyllysine + Tetrahydrofolate <=> Dihydrolipoylprotein + 5,10-Methylenetetrahydrofolate + Ammonia (R04125, EC 2.1.2.10). Catalysed by glycine cleavage system T protein (aminomethyltransferase): gcvT (S23_24940).
3. Dihydrolipoylprotein <=> Lipoylprotein. Dihydrolipoylprotein + NAD+ <=> Lipoylprotein + NADH + H+ (R03815, EC 1.8.1.4). Catalysed by dihydrolipoyl dehydrogenase: lpdA, S23_33900.
4. From the substrate of step 2: Glycine + Tetrahydrofolate <=> Ammonia + 5,10-Methylenetetrahydrofolate. Glycine + Tetrahydrofolate + NAD+ <=> 5,10-Methylenetetrahydrofolate + Ammonia + CO2 + NADH + H+ (R01221, EC 1.4.1.27). Catalysed by glycine cleavage system P protein (glycine dehydrogenase): gcvP; dihydrolipoyl dehydrogenase: lpdA, S23_33900; glycine cleavage system T protein (aminomethyltransferase): gcvT; glycine cleavage system H protein: gcvH (S23_24930).

[Assimilatory nitrate reduction, nitrate => ammonia (module M00531, complete in this genome)]
1. Nitrate <=> Nitrite. Nitrite + Acceptor + H2O <=> Nitrate + Reduced acceptor (R00798, EC 1.7.99.-). Catalysed by assimilatory nitrate reductase catalytic subunit: nasA (S23_51890); nitrate reductase (cytochrome): napA (S23_12830); nitrate reductase (cytochrome), electron transfer subunit: napB (S23_12820).
2. Nitrite <=> Ammonia. Ammonia + 2 H2O + 6 Oxidized ferredoxin <=> Nitrite + 6 Reduced ferredoxin + 6 H+ (R00790, EC 1.7.7.1). Catalysed by ferredoxin-nitrite reductase: S23_35380. Alternatively: Ammonia + 3 NAD+ + 2 H2O <=> Nitrite + 3 NADH + 3 H+ (R00787, EC 1.7.1.4). Catalysed by nitrite reductase [NAD(P)H] large subunit: S23_51900. Alternatively: Ammonia + 3 NADP+ + 2 H2O <=> Nitrite + 3 NADPH + 3 H+ (R00789, EC 1.7.1.4). Catalysed by nitrite reductase [NAD(P)H] large subunit: S23_51900.

[Leucine biosynthesis, 2-oxoisovalerate => 2-oxoisocaproate (module M00432, complete in this genome)]
1. 3-Methyl-2-oxobutanoic acid + Acetyl-CoA <=> alpha-Isopropylmalate. alpha-Isopropylmalate + CoA <=> Acetyl-CoA + 3-Methyl-2-oxobutanoic acid + H2O (R01213, EC 2.3.3.13). Catalysed by 2-isopropylmalate synthase: leuA (S23_18930), S23_44560.
2. alpha-Isopropylmalate => (2R,3S)-3-Isopropylmalate. alpha-Isopropylmalate <=> 2-Isopropylmaleate + H2O (R03968, EC 4.2.1.33). Catalysed by 3-isopropylmalate/(R)-2-methylmalate dehydratase large subunit: leuC (S23_03540); 3-isopropylmalate/(R)-2-methylmalate dehydratase small subunit: leuD (S23_03470). Then: (2R,3S)-3-Isopropylmalate <=> 2-Isopropylmaleate + H2O (R04001, EC 4.2.1.33). Catalysed by 3-isopropylmalate/(R)-2-methylmalate dehydratase large subunit: leuC; 3-isopropylmalate/(R)-2-methylmalate dehydratase small subunit: leuD.
3. (2R,3S)-3-Isopropylmalate <=> 4-Methyl-2-oxopentanoate. (2R,3S)-3-Isopropylmalate + NAD+ <=> (2S)-2-Isopropyl-3-oxosuccinate + NADH + H+ (R04426, EC 1.1.1.85). Catalysed by 3-isopropylmalate dehydrogenase: leuB (S23_03340), S23_52130, S23_52590. Then: 4-Methyl-2-oxopentanoate + CO2 <=> (2S)-2-Isopropyl-3-oxosuccinate (R01652). Non-enzymatic.

[Fatty acid biosynthesis, initiation (module M00082, complete in this genome)]
1. Acetyl-CoA <=> Malonyl-CoA. ATP + Acetyl-CoA + HCO3- <=> ADP + Orthophosphate + Malonyl-CoA (R00742, EC 6.4.1.2). Catalysed by acetyl-CoA carboxylase, biotin carboxylase subunit: accC (S23_39930); acetyl-CoA carboxylase carboxyl transferase subunit alpha: accA (S23_06100); acetyl-CoA carboxylase carboxyl transferase subunit beta: accD (S23_00860); acetyl-CoA carboxylase biotin carboxyl carrier protein: accB (S23_39920).
2. Malonyl-CoA <=> Malonyl-[acyl-carrier protein]. Malonyl-CoA + Acyl-carrier protein <=> CoA + Malonyl-[acyl-carrier protein] (R01626, EC 2.3.1.39). Catalysed by [acyl-carrier-protein] S-malonyltransferase: S23_13540, fabD (S23_41760).
3. From the substrate of step 1: Acetyl-CoA <=> Acetyl-[acyl-carrier protein]. Reaction R01624. No gene is listed for this step.
4. Acetyl-[acyl-carrier protein] + Malonyl-[acyl-carrier protein] <=> Acetoacetyl-[acp]. Reaction R04355 (fabB, fabF, S23_44410), as in step 1 of module M00083.
  Alternative to steps 3-4: Acetyl-CoA + Malonyl-[acyl-carrier protein] <=> Acetoacetyl-[acp]. Acetyl-CoA + Malonyl-[acyl-carrier protein] <=> Acetoacetyl-[acp] + CoA + CO2 (R10707, EC 2.3.1.180). Catalysed by 3-oxoacyl-[acyl-carrier-protein] synthase III: fabH (S23_31900).

[Lipoic acid biosynthesis, plants and bacteria, octanoyl-ACP => dihydrolipoyl-E2/H (module M00881, complete in this genome)]
1. Octanoyl-[acp] <=> [Lipoyl-carrier protein E2]-N6-octanoyl-L-lysine. Octanoyl-[acp] + Lipoyl-carrier protein E2 <=> [Lipoyl-carrier protein E2]-N6-octanoyl-L-lysine + Acyl-carrier protein (R12427, EC 2.3.1.181). Catalysed by lipoyl(octanoyl) transferase: lipB (S23_30280).
2. [Lipoyl-carrier protein E2]-N6-octanoyl-L-lysine <=> Enzyme N6-(dihydrolipoyl)lysine. [Lipoyl-carrier protein E2]-N6-octanoyl-L-lysine + [Fe-S] cluster scaffold protein carrying a [4Fe-4S]2+ cluster + 2 S-Adenosyl-L-methionine + 2 Reduced [2Fe-2S] ferredoxin + 8 H+ <=> Enzyme N6-(dihydrolipoyl)lysine + [Fe-S] cluster scaffold protein + 2 Hydrogen sulfide + 4 Fe2+ + 2 L-Methionine + 2 5'-Deoxyadenosine + 2 Oxidized [2Fe-2S] ferredoxin (R12423, EC 2.8.1.8). Catalysed by lipoyl synthase: lipA (S23_37050).
3. From the substrate of step 1: Octanoyl-[acp] <=> [Glycine cleavage system H]-N6-octanoyl-L-lysine. Octanoyl-[acp] + Glycine cleavage system H <=> [Glycine cleavage system H]-N6-octanoyl-L-lysine + Acyl-carrier protein (R12428, EC 2.3.1.181). Catalysed by lipoyl(octanoyl) transferase: lipB.
4. [Glycine cleavage system H]-N6-octanoyl-L-lysine <=> Dihydrolipoylprotein. [Glycine cleavage system H]-N6-octanoyl-L-lysine + [Fe-S] cluster scaffold protein carrying a [4Fe-4S]2+ cluster + 2 S-Adenosyl-L-methionine + 2 Reduced [2Fe-2S] ferredoxin + 8 H+ <=> Dihydrolipoylprotein + [Fe-S] cluster scaffold protein + 2 Hydrogen sulfide + 4 Fe2+ + 2 L-Methionine + 2 5'-Deoxyadenosine + 2 Oxidized [2Fe-2S] ferredoxin (R12424, EC 2.8.1.8). Catalysed by lipoyl synthase: lipA.

[Guanine ribonucleotide degradation, GMP => Urate (module M00959, complete in this genome)]
1. GMP <=> Guanosine. GMP + H2O <=> Guanosine + Orthophosphate (R01227, EC 3.1.3.5). Catalysed by 5'-nucleotidase: S23_53180; 5'/3'-nucleotidase: surE.
2. Guanosine <=> Guanine. Guanosine + Orthophosphate <=> Guanine + alpha-D-Ribose 1-phosphate (R02147, EC 2.4.2.1). Catalysed by purine-nucleoside/S-methyl-5'-thioadenosine phosphorylase / adenosine deaminase: S23_60700.
3. Guanine <=> Xanthine. Guanine + H2O <=> Xanthine + Ammonia (R01676, EC 3.5.4.3). Catalysed by guanine deaminase: S23_43510.
4. Xanthine <=> Urate. Reaction R02103 (S23_49580, S23_58030, S23_49590, S23_58040, S23_45260, S23_49600, S23_58050), as in step 7 of module M00958.

[Serine biosynthesis, glycerate-3P => serine (module M00020, complete in this genome)]
1. 3-Phospho-D-glycerate <=> 3-Phosphonooxypyruvate. 3-Phospho-D-glycerate + NAD+ <=> 3-Phosphonooxypyruvate + NADH + H+ (R01513, EC 1.1.1.95). Catalysed by D-3-phosphoglycerate dehydrogenase / 2-oxoglutarate reductase: S23_12580, S23_14600, S23_17810, S23_35540, S23_48250, S23_50970, serA (S23_60110), S23_65890.
2. 3-Phosphonooxypyruvate <=> O-Phospho-L-serine. O-Phospho-L-serine + 2-Oxoglutarate <=> 3-Phosphonooxypyruvate + L-Glutamate (R04173, EC 2.6.1.52). Catalysed by phosphoserine aminotransferase: serC (S23_60120).
3. O-Phospho-L-serine <=> L-Serine. O-Phospho-L-serine + H2O <=> L-Serine + Orthophosphate (R00582, EC 3.1.3.3). Catalysed by phosphoserine phosphatase: serB (S23_18330).

[Proline biosynthesis, glutamate => proline (module M00015, complete in this genome)]
1. L-Glutamate <=> L-Glutamyl 5-phosphate. ATP + L-Glutamate <=> ADP + L-Glutamyl 5-phosphate (R00239, EC 2.7.2.11). Catalysed by glutamate 5-kinase: proB (S23_04170).
2. L-Glutamyl 5-phosphate <=> L-Glutamate 5-semialdehyde. L-Glutamate 5-semialdehyde + Orthophosphate + NADP+ <=> L-Glutamyl 5-phosphate + NADPH + H+ (R03313, EC 1.2.1.41). Catalysed by glutamate-5-semialdehyde dehydrogenase: proA (S23_04150).
3. L-Glutamate 5-semialdehyde <=> (S)-1-Pyrroline-5-carboxylate. L-Glutamate 5-semialdehyde <=> (S)-1-Pyrroline-5-carboxylate + H2O (R03314). Non-enzymatic.
4. (S)-1-Pyrroline-5-carboxylate <=> L-Proline. L-Proline + NADP+ <=> (S)-1-Pyrroline-5-carboxylate + NADPH + H+ (R01251, EC 1.5.1.2). Catalysed by pyrroline-5-carboxylate reductase: proC (S23_60850).

[Propanoyl-CoA metabolism, propanoyl-CoA => succinyl-CoA (module M00741, complete in this genome)]
1. Propanoyl-CoA <=> (S)-Methylmalonyl-CoA. ATP + Propanoyl-CoA + HCO3- <=> ADP + Orthophosphate + (S)-Methylmalonyl-CoA (R01859, EC 6.4.1.3). Catalysed by propionyl-CoA carboxylase alpha subunit: pccA (S23_30210); propionyl-CoA carboxylase beta subunit: S23_29240.
2. (S)-Methylmalonyl-CoA <=> (R)-Methylmalonyl-CoA. (R)-Methylmalonyl-CoA <=> (S)-Methylmalonyl-CoA (R02765, EC 5.1.99.1). Catalysed by methylmalonyl-CoA/ethylmalonyl-CoA epimerase: S23_22580, S23_32800.
3. (R)-Methylmalonyl-CoA <=> Succinyl-CoA (R00833, EC 5.4.99.2). Catalysed by methylmalonyl-CoA mutase: mutA (S23_49410), mutA (S23_49430).

[UDP-Glc biosynthesis, Glc => UDP-Glc (module M00549, complete in this genome)]
1. alpha-D-Glucose <=> alpha-D-Glucose 6-phosphate. Reaction R01786 (S23_35620), as in step 1 of module M00001.
2. alpha-D-Glucose 6-phosphate <=> D-Glucose 1-phosphate. D-Glucose 1-phosphate <=> alpha-D-Glucose 6-phosphate (R00959, EC 5.4.2.2). Catalysed by phosphoglucomutase: celB (S23_56190); phosphomannomutase / phosphoglucomutase: S23_66610.
3. D-Glucose 1-phosphate <=> UDP-glucose. UTP + D-Glucose 1-phosphate <=> Diphosphate + UDP-glucose (R00289, EC 2.7.7.9). Catalysed by UTP--glucose-1-phosphate uridylyltransferase: exoN (S23_10690).
